Exchange and demand reactions in Coprothermobacter proteolyticus DSM 5265
Subsystem of KBase model GCF_000020945.1, a genome-scale metabolic model of Coprothermobacter proteolyticus DSM 5265. It holds 69 reactions.

Boundary reactions, extracellular space, leaves the system: CO2; Gly-Gln; Gly-Tyr; Gly-Phe; Riboflavin; Amylotriose; ala-L-asp-L; Thyminose; Gly-Cys; Gly-Leu; ala-L-glu-L; Salicin; Sorbitol; Dulcose; L-Isoleucine; D-Mannose; Hg2+; gly-glu-L; D-Mannitol; Sucrose; met-L-ala-L; Maltose; HYXN; Ala-His; Ursin; Gly-Met; L-Leucine; Cys-Gly; Maltohexaose; ala-L-Thr-L; L-Glutamine; D-Ribose; Ala-Gln; Cd2+; L-Valine; gly-pro-L; L-alanylglycine; Ala-Leu; chromate; BIOT; gly-asn-L; GLUM; gly-asp-L; L-Arabinose; Pb; N-Acetyl-D-glucosamine; TRHL; L-Proline; D-Fructose.
Boundary reactions, extracellular space, both ways: Fe2+; Co2+; Mg; Cl-; Mn2+; Zn2+; fe3; D-Glucose; NH3; Na+; Phosphate; Ca2+; K+; O2; H+; H2O; Cu2+; Sulfate.
Boundary reactions, cytosol, leaves the system: glycogen(n-1); Biomass.